Path2Models BMID000000141692: Biosynthesis of ansamycins
Organism: Staphylococcus epidermidis (strain ATCC 12228)
1 reaction and 1 gene.
The model assigns no subsystems; reactions are grouped by the KEGG pathway of their KEGG reaction, so a group may be only a fragment of its pathway. Arrows are two-way because the pipeline did not curate directions.

1. sedoheptulose-7-phosphate:D-glyceraldehyde-3-phosphate glycolaldehydetransferase, EC 2.2.1.-, 2.2.1.1
   sedoheptulose 7-phosphate(2-) + 1-deoxy-1-imino-D-erythrose 4-phosphate <-> 3-amino-3-deoxy-D-fructose 6-phosphate + D-ribose 5-phosphate  (intracellular)
   Genes: SE1025